GCF_902166105.1 (pascalaldo/bigg_models_data): Purine and Pyrimidine Biosynthesis
Organism: an organism or community that the file does not name
22 reactions and 29 genes.
The model file names no subsystems; reactions are grouped by the subsystem or pathway that their identifiers have in BiGG, VMH, KEGG or MetaCyc, so a group may be only a fragment of its pathway.

1. Adenylosuccinate synthase (ADSS), EC 6.3.4.4
   L-Aspartate + GTP + IMP -> N6-(1,2-Dicarboxyethyl)-AMP + GDP + 2 H+ + Phosphate  (cytosol)
   Genes: CLOINNGCF_902166105_00715

2. Adenylsuccinate lyase (ADSL1r), EC 4.3.2.2
   N6-(1,2-Dicarboxyethyl)-AMP <-> AMP + Fumarate  (cytosol)
   Genes: CLOINNGCF_902166105_00695

3. Adenylosuccinate lyase (ADSL2r), EC 4.3.2.2
   (S)-2-[5-Amino-1-(5-phospho-D-ribosyl)imidazole-4-carboxamido]succinate <-> 5-Amino-1-(5-Phospho-D-ribosyl)imidazole-4-carboxamide + Fumarate  (cytosol)
   Genes: CLOINNGCF_902166105_00695

4. Phosphoribosylaminoimidazolecarboxamide formyltransferase (AICART), EC 2.1.2.3
   10-Formyltetrahydrofolate + 5-Amino-1-(5-Phospho-D-ribosyl)imidazole-4-carboxamide <-> 5-Formamido-1-(5-phospho-D-ribosyl)imidazole-4-carboxamide + 5,6,7,8-Tetrahydrofolate  (cytosol)
   Genes: CLOINNGCF_902166105_18735

5. IMP cyclohydrolase (IMPC), EC 2.1.2.3, 3.5.4.10
   H2O + IMP <-> 5-Formamido-1-(5-phospho-D-ribosyl)imidazole-4-carboxamide  (cytosol)
   Genes: CLOINNGCF_902166105_18735

6. Phosphoribosylglycinamide formyltransferase (GARFT), EC 2.1.2.2
   10-Formyltetrahydrofolate + N1-(5-Phospho-D-ribosyl)glycinamide <-> N2-Formyl-N1-(5-phospho-D-ribosyl)glycinamide + H+ + 5,6,7,8-Tetrahydrofolate  (cytosol)
   Genes: CLOINNGCF_902166105_18740

7. Phosphoribosylformylglycinamidine synthase (PRFGS), EC 6.3.5.3
   ATP + N2-Formyl-N1-(5-phospho-D-ribosyl)glycinamide + L-Glutamine + H2O -> ADP + 2-(Formamido)-N1-(5-phospho-D-ribosyl)acetamidine + L-Glutamate + 2 H+ + Phosphate  (cytosol)
   Genes: CLOINNGCF_902166105_18755

8. Aspartate carbamoyltransferase (ASPCT), EC 2.1.3.2
   L-Aspartate + Carbamoyl phosphate -> N-Carbamoyl-L-aspartate + H+ + Phosphate  (cytosol)
   Genes: CLOINNGCF_902166105_12405 or CLOINNGCF_902166105_12745

9. Dihydroorotase (DHORTS), EC 3.5.2.3
   (S)-Dihydroorotate + H2O <-> N-Carbamoyl-L-aspartate + H+  (cytosol)
   Genes: CLOINNGCF_902166105_12405 or CLOINNGCF_902166105_12740 or CLOINNGCF_902166105_13225

10. CTP synthase (glutamine) (CTPS2), EC 6.3.4.2
   ATP + L-Glutamine + H2O + UTP -> ADP + CTP + L-Glutamate + 2 H+ + Phosphate  (cytosol)
   Genes: CLOINNGCF_902166105_00700

11. Dihydroorotic acid (menaquinone-8) (DHORD5)
   (S)-Dihydroorotate + Menaquinone 8 -> Menaquinol 8 + Orotate  (cytosol)
   Genes: CLOINNGCF_902166105_04660

12. Orotate phosphoribosyltransferase (ORPT), EC 2.4.2.10
   Orotidine 5'-phosphate + Diphosphate <-> Orotate + 5-Phospho-alpha-D-ribose 1-diphosphate  (cytosol)
   Genes: CLOINNGCF_902166105_12710

13. Glutamine phosphoribosyldiphosphate amidotransferase (GLUPRT), EC 2.4.2.14
   L-Glutamine + H2O + 5-Phospho-alpha-D-ribose 1-diphosphate -> L-Glutamate + Diphosphate + 5-Phospho-beta-D-ribosylamine  (cytosol)
   Genes: CLOINNGCF_902166105_01635 or CLOINNGCF_902166105_20345

14. Phosphoribosylglycinamide synthase (PRAGSr), EC 6.3.4.13
   ATP + Glycine + 5-Phospho-beta-D-ribosylamine <-> ADP + N1-(5-Phospho-D-ribosyl)glycinamide + H+ + Phosphate  (cytosol)
   Genes: CLOINNGCF_902166105_04100

15. GAR transformylase-T (GART), EC 2.1.2.-
   ATP + Formate + N1-(5-Phospho-D-ribosyl)glycinamide -> ADP + N2-Formyl-N1-(5-phospho-D-ribosyl)glycinamide + H+ + Phosphate  (cytosol)
   Genes: CLOINNGCF_902166105_12405

16. Dihydoorotic acid dehydrogenase  irreversible (DHORDi), EC 1.3.99.11
   (S)-Dihydroorotate + O2 -> Hydrogen peroxide + Orotate  (cytosol)
   Genes: CLOINNGCF_902166105_12720 and CLOINNGCF_902166105_12725

17. IMP dehydrogenase (IMPD), EC 1.1.1.205
   H2O + IMP + NAD+ -> H+ + NADH + Xanthosine 5'-phosphate  (cytosol)
   Genes: CLOINNGCF_902166105_14035 or CLOINNGCF_902166105_17460

18. GMP synthase (GMPS2), EC 6.3.5.2
   ATP + L-Glutamine + H2O + Xanthosine 5'-phosphate -> AMP + L-Glutamate + GMP + 2 H+ + Diphosphate  (cytosol)
   Genes: CLOINNGCF_902166105_15225 or CLOINNGCF_902166105_23060

19. Guanylate kinase  GMPdATP (GK2), EC 2.7.4.8
   DATP + GMP <-> DADP + GDP  (cytosol)
   Genes: CLOINNGCF_902166105_16805

20. Orotidine-5'-phosphate decarboxylase (OMPDC), EC 4.1.1.23
   H+ + Orotidine 5'-phosphate -> CO2 + UMP  (cytosol)
   Genes: CLOINNGCF_902166105_12715

21. Phosphoribosylaminoimidazolesuccinocarboxamide synthase (PRASCSi), EC 6.3.2.6
   5-amino-1-(5-phospho-D-ribosyl)imidazole-4-carboxylate + L-Aspartate + ATP -> (S)-2-[5-Amino-1-(5-phospho-D-ribosyl)imidazole-4-carboxamido]succinate + ADP + H+ + Phosphate  (cytosol)
   Genes: CLOINNGCF_902166105_00690

22. YUMP synthetase (YUMPS)
   Alpha-D-Ribose 5-phosphate + Uracil <-> H2O + Pseudouridine 5 phosphate  (cytosol)
   Genes: CLOINNGCF_902166105_00815 or (CLOINNGCF_902166105_00815 and CLOINNGCF_902166105_19835) or (CLOINNGCF_902166105_01060 and CLOINNGCF_902166105_02070 and CLOINNGCF_902166105_19420)

Genes: CLOINNGCF_902166105_00695, CLOINNGCF_902166105_00715, CLOINNGCF_902166105_18735, CLOINNGCF_902166105_12405, CLOINNGCF_902166105_12745, CLOINNGCF_902166105_00700, CLOINNGCF_902166105_04660, CLOINNGCF_902166105_12720, CLOINNGCF_902166105_12725, CLOINNGCF_902166105_12740, CLOINNGCF_902166105_13225, CLOINNGCF_902166105_18740, CLOINNGCF_902166105_16805, CLOINNGCF_902166105_01635, CLOINNGCF_902166105_20345, CLOINNGCF_902166105_15225, CLOINNGCF_902166105_23060, CLOINNGCF_902166105_14035, CLOINNGCF_902166105_17460, CLOINNGCF_902166105_12715, CLOINNGCF_902166105_12710, CLOINNGCF_902166105_04100, CLOINNGCF_902166105_00690, CLOINNGCF_902166105_18755, CLOINNGCF_902166105_00815, CLOINNGCF_902166105_19835, CLOINNGCF_902166105_01060, CLOINNGCF_902166105_02070, CLOINNGCF_902166105_19420